One subsystem of AGORA2 Escherichia coli O104 H4 str 04 8351, a genome-scale metabolic model of Escherichia coli O104 H4 str 04 8351, version 2.01: 23 reactions and 45 genes.

1. Aminoacetone:Oxygen Oxidoreductase (Deaminating) (Flavin-Containing), EC 1.4.3.21, 1.4.3.4, 1.4.3.6
   ammonioacetone + H2O + O2 → Hydrogen peroxide + methylglyoxal + Ammonium  (cytosol)
   Genes: EUDG_RS22825

2. O3-Acetyl-L-serine acetate-lyase (adding 3,4-dihydroxypyridin-1-yl)
   3,4-Dihydroxypyridine + O-Acetyl-L-serine ⇌ 3-(3,4-Dihydroxypyridin-1-yl)-L-alanine + Acetate + 2 H+  (cytosol)
   Genes: EUDG_RS18995 or WP_001034031.1

3. aspartate kinase, irreversible
   L-aspartate + ATP → 4-Phospho-L-aspartate + ADP  (cytosol)
   Genes: 1048265.3.3470.peg or 1048265.3.3550.peg or 1048265.3.4000.peg

4. aspartate-semialdehyde dehydrogenase, EC 1.2.1.11
   L-Aspartate 4-semialdehyde + NADP+ + phosphate ⇌ 4-Phospho-L-aspartate + H+ + NADPH  (cytosol)
   Genes: 1048265.3.1613_2.peg or 1048265.3.2907_2.peg

5. choline dehydrogenase, EC 1.1.1.-, 1.1.1.1
   Choline + NAD+ → betaine aldehyde + H+ + NADH  (cytosol)
   Genes: EUDG_RS04955 or (WP_000737352.1 or WP_001386983.1 or EUDG_RS29270 or WP_000645195.1 or EUDG_RS09180 or EUDG_RS22415 or WP_000061766.1 or EUDG_RS07040 or EUDG_RS23745 or EUDG_RS10600 or EUDG_RS04860)

6. betaine-aldehyde dehydrogenase, EC 1.2.1.8
   betaine aldehyde + H2O + NAD+ → glycine betaine + 2 H+ + NADH  (cytosol)
   Genes: EUDG_RS04950

7. betaine-aldehyde dehydrogenase, EC 1.2.1.8
   betaine aldehyde + H2O + NADP+ → glycine betaine + 2 H+ + NADPH  (cytosol)
   Genes: EUDG_RS04950

8. homoserine dehydrogenase (NADH), EC 1.1.1.3
   L-homoserine + NAD+ ⇌ L-Aspartate 4-semialdehyde + H+ + NADH  (cytosol)
   Genes: 1048265.3.3470_1.peg or 1048265.3.4000_1.peg

9. homoserine dehydrogenase (NADPH), EC 1.1.1.3
   L-homoserine + NADP+ ⇌ L-Aspartate 4-semialdehyde + H+ + NADPH  (cytosol)
   Genes: 1048265.3.3470.peg or 1048265.3.4000.peg

10. homoserine kinase, EC 2.7.1.39
   ATP + L-homoserine → ADP + H+ + O-phosphonato-L-homoserine(2-)  (cytosol)
   Genes: 1048265.3.4001_6.peg

11. Threonine Synthase, EC 4.2.3.1
   H2O + O-phosphonato-L-homoserine(2-) → phosphate + L-threonine  (cytosol)
   Genes: 1048265.3.4002.peg

12. Threonine aldolase
   L-threonine → Acetaldehyde + Glycine  (cytosol)
   Genes: 1048265.3.4914.peg

13. glycine-cleavage complex, EC 1.4.4.2
   Glycine + H+ + Lipoylprotein → S-Aminomethyldihydrolipoylprotein + CO2  (cytosol)
   Genes: EUDG_RS14420

14. glycine cleavage complex, EC 2.1.2.10
   S-Aminomethyldihydrolipoylprotein + 5,6,7,8-Tetrahydrofolate → Dihydrolipolprotein + 5,10-Methylenetetrahydrofolate + Ammonium  (cytosol)
   Genes: (EUDG_RS14415 and EUDG_RS14410) or (EUDG_RS16345 or WP_001028614.1 or WP_000173474.1)

15. glycine-cleavage complex, EC 1.8.1.4
   Dihydrolipolprotein + NAD+ → H+ + Lipoylprotein + NADH  (cytosol)
   Genes: EUDG_RS05900 or (EUDG_RS14415 and EUDG_RS14420) or (unknown gene and EUDG_RS14415 and unknown gene)

16. Glycine Hydroxymethyltransferase, Reversible, EC 2.1.2.1
   L-serine + 5,6,7,8-Tetrahydrofolate ⇌ Glycine + H2O + 5,10-Methylenetetrahydrofolate  (cytosol)
   Genes: 1048265.3.1937.peg

17. glycine C-acetyltransferase, EC 2.3.1.29
   Acetyl-CoA + Glycine ⇌ L-2-amino-3-oxobutanoic acid + CoA  (cytosol)
   Genes: 1048265.3.2467_5.peg or 1048265.3.3140_4.peg

18. L-threonine dehydrogenase, EC 1.1.1.103
   NAD+ + L-threonine → L-2-amino-3-oxobutanoic acid + H+ + NADH  (cytosol)
   Genes: 1048265.3.3139.peg

19. L-Threonine Deaminase, EC 4.3.1.19
   L-threonine → 2-Oxobutanoate + Ammonium  (cytosol)
   Genes: 1048265.3.2604_2.peg or 1048265.3.3294_3.peg

20. O-carbamoyl-L-serine ammonia-lyase (decarboxylating; pyruvate-forming)
   H2O + H+ + O-Carbamoyl-L-serine ⇌ CO2 + 2 Ammonium + Pyruvate  (cytosol)
   Genes: WP_000626410.1

21. Phosphoserine Transaminase, EC 2.6.1.52
   3-phosphonatooxypyruvate(3-) + L-glutamate → 2-Oxoglutarate + O-Phospho-L-serine  (cytosol)
   Genes: 1048265.3.4952_2.peg

22. Phosphoserine Phosphatase (L-Serine), EC 3.1.3.3
   H2O + O-Phospho-L-serine → phosphate + L-serine  (cytosol)
   Genes: 1048265.3.1946_6.peg or 1048265.3.3983_4.peg

23. d_Serine deaminase, EC 4.3.1.18
   D-serine → Ammonium + Pyruvate  (cytosol)
   Genes: EUDG_RS16985 or WP_000426433.1

Genes: EUDG_RS22825, EUDG_RS18995, WP_001034031.1, 1048265.3.1613_2.peg, 1048265.3.2907_2.peg, 1048265.3.3470.peg, 1048265.3.3550.peg, 1048265.3.4000.peg, EUDG_RS04950, EUDG_RS04955, WP_000737352.1, WP_001386983.1, EUDG_RS29270, WP_000645195.1, EUDG_RS09180, EUDG_RS22415, WP_000061766.1, EUDG_RS07040, EUDG_RS23745, EUDG_RS10600, EUDG_RS04860, EUDG_RS14420, EUDG_RS14415, EUDG_RS14410, EUDG_RS16345, WP_001028614.1, WP_000173474.1, EUDG_RS05900, 1048265.3.1937.peg, 1048265.3.2467_5.peg, 1048265.3.3140_4.peg, 1048265.3.3470_1.peg, 1048265.3.4000_1.peg, 1048265.3.4001_6.peg, WP_000626410.1, 1048265.3.4952_2.peg, 1048265.3.1946_6.peg, 1048265.3.3983_4.peg, EUDG_RS16985, WP_000426433.1, 1048265.3.4914.peg, 1048265.3.3139.peg, 1048265.3.2604_2.peg, 1048265.3.3294_3.peg, 1048265.3.4002.peg

Subsystem: Glycine, serine, alanine, and threonine metabolism